One subsystem of MOLT_4_Zielinski_2017_core (PhysiCelldFBA/dfba_sbml_models), a genome-scale metabolic model of Homo sapiens: 4 reactions and 5 genes.
The model file names no subsystems; reactions are grouped by the subsystem or pathway that their identifiers have in BiGG, VMH, KEGG or MetaCyc, so a group may be only a fragment of its pathway.

- 3-Phospho-D-glycerate + NAD+ → 3-Phosphohydroxypyruvate + H+ + NADH in the cytosol. phosphoglycerate dehydrogenase (EC 1.1.1.95), encoded by PHGDH.
- 3-Phosphohydroxypyruvate + L-Glutamate → 2-Oxoglutarate + H+ + O-Phospho-L-serine in the cytosol. Phosphoserine transaminase (EC 2.6.1.52), encoded by PSAT1 or PSAT1.
- H+ + H2O + O-Phospho-L-serine → Phosphate + L-Serine in the cytosol. PSP L (EC 3.1.3.3), encoded by PSPHP1 or PSPH.
- L-Serine + 5,6,7,8-Tetrahydrofolate ⇌ Glycine + H2O + 5,10-Methylenetetrahydrofolate in the cytosol. glycine hydroxymethyltransferase, reversible (EC 2.1.2.1), encoded by SHMT1 or SHMT1.

Genes: SHMT1, PHGDH, PSAT1, PSPHP1, PSPH

Subsystem: Glycine and Serine Metabolism